purine deoxyribonucleosides degradation II in Dorea longicatena DSM 13814
Subsystem of Generated by homology with MetaCyc database (JunGeng/Microbiota-D3), a genome-scale metabolic model of Dorea longicatena DSM 13814. It holds 3 reactions and 2 genes.

reaction | equation | compartment | EC | gene rule | PMID
deoxyguanosine phosphorylase | 2'-deoxyguanosine + phosphate <=> 2-deoxy-alpha-D-ribose 1-phosphate + guanine | system | 2.4.2.1 | NQ508_RS10675 | -
deoxyinosine phosphorylase | 2'-deoxyinosine + phosphate <=> 2-deoxy-alpha-D-ribose 1-phosphate + hypoxanthine | system | 2.4.2.1 | NQ508_RS10675 | -
deoxyadenosine deaminase | 2'-deoxyadenosine + H+ + H2O => ammonium + 2'-deoxyinosine | system | 3.5.4.4 | add | -

Genes: NQ508_RS10675, add